# Cardiolipin Biosynthesis CL(16:1(9Z)/20:3(11Z,14Z,17Z)/20:5(5Z,8Z,11Z,14Z,17Z)/16:0) (SMP0210917)

Organism: Homo sapiens
Category: Metabolite Pathway / Metabolic

## Summary
Cardiolipin (CL) is an important component of the inner mitochondrial membrane where it constitutes about 20% of the total lipid composition. It is essential for the optimal function of numerous enzymes that are involved in mitochondrial energy metabolism (Wikipedia). Cardiolipin biosynthesis occurs mainly in the mitochondria, but there also exists an alternative synthesis route for CDP-diacylglycerol that takes place in the endoplasmic reticulum. This second route may supplement this pathway. All membrane-localized enzymes are coloured dark green in the image. First, dihydroxyacetone phosphate (or glycerone phosphate) from glycolysis is used by the cytosolic enzyme glycerol-3-phosphate dehydrogenase [NAD(+)] to synthesize sn-glycerol 3-phosphate. Second, the mitochondrial outer membrane enzyme glycerol-3-phosphate acyltransferase esterifies an acyl-group to the sn-1 position of sn-glycerol 3-phosphate to form 1-acyl-sn-glycerol 3-phosphate (lysophosphatidic acid or LPA). Third, the enzyme 1-acyl-sn-glycerol-3-phosphate acyltransferase converts LPA into phosphatidic acid (PA or 1,2-diacyl-sn-glycerol 3-phosphate) by esterifying an acyl-group to the sn-2 position of the glycerol backbone. PA is then transferred to the inner mitochondrial membrane to continue cardiolipin synthesis. Fourth, magnesium-dependent phosphatidate cytidylyltransferase catalyzes the conversion of PA into CDP-diacylglycerol. Fifth, CDP-diacylglycerol--glycerol-3-phosphate 3-phosphatidyltransferase synthesizes phosphatidylglycerophosphate (PGP). Sixth, phosphatidylglycerophosphatase and protein-tyrosine phosphatase dephosphorylates PGP to form phosphatidylglycerol (PG). Last, cardiolipin synthase catalyzes the synthesis of cardiolipin by transferring a phosphatidyl group from a second CDP-diacylglycerol to PG. It requires a divalent metal cation cofactor.

## Reactions among these elements
1. Dihydroxyacetone phosphate + NADH => Glycerol 3-phosphate + NAD; enzyme: Glycerol-3-phosphate dehydrogenase [NAD(+)], cytoplasmic (GPD1)

## Proteins
Glycerol-3-phosphate dehydrogenase [NAD(+)], cytoplasmic (GPD1, P21695); 1-Acyl-sn-glycerol-3-phosphate acyltransferase epsilon (AGPAT5, Q9NUQ2); Phosphatidate cytidylyltransferase 2 (CDS2, O95674); CDP-diacylglycerol--glycerol-3-phosphate 3-phosphatidyltransferase, mitochondrial (PGS1, Q32NB8); Phosphatidylglycerophosphatase and protein-tyrosine phosphatase 1 (PTPMT1, Q8WUK0); Cardiolipin synthase (CRLS1, Q9UJA2); Glycerol-3-phosphate acyltransferase

## Genes in the diagram
GPAM

## Metabolites
Coenzyme A; Cytidine monophosphate; Cytidine triphosphate; Dihydroxyacetone phosphate; Eicosatrienoyl-CoA; Glycerol 3-phosphate; Hydrogen Ion; LysoPA(16:1(9Z)/0:0); NAD; NADH; PG(16:0/16:0); Phosphate; Pyrophosphate; Water

## References
PMID 16678169, PMID 21173190, PMID 22409430, PMID 16460752, PMID 24549054, PMID 7772607, PMID 14702039, PMID 17974005